Histidine metabolism - Peribacillus sp. JNUCC41
KEGG pathway perj00340
Organism: Peribacillus sp. JNUCC41 (Prokaryotes > Bacteria > Bacilli > Peribacillus)
The steps and any description are KEGG's general ones. This genome's genes are matched to them by orthology.
Class: Metabolism > Amino acid metabolism

Histidine biosynthesis, PRPP => histidine (module M00026, complete in this genome)
1) 5-Phospho-alpha-D-ribose 1-diphosphate <=> 1-(5-Phospho-D-ribosyl)-ATP. 1-(5-Phospho-D-ribosyl)-ATP + Diphosphate <=> ATP + 5-Phospho-alpha-D-ribose 1-diphosphate (R01071, EC 2.4.2.17). Catalysed by ATP phosphoribosyltransferase: JNUCC41_07450; ATP phosphoribosyltransferase regulatory subunit: JNUCC41_07455.
2) 1-(5-Phospho-D-ribosyl)-ATP => Phosphoribosyl-AMP. 1-(5-Phospho-D-ribosyl)-ATP + H2O <=> Phosphoribosyl-AMP + Diphosphate (R04035, EC 3.6.1.31). Catalysed by phosphoribosyl-AMP cyclohydrolase / phosphoribosyl-ATP pyrophosphohydrolase: JNUCC41_07420.
3) Phosphoribosyl-AMP => 5-(5-Phospho-D-ribosylaminoformimino)-1-(5-phosphoribosyl)-imidazole-4-carboxamide. Phosphoribosyl-AMP + H2O <=> 5-(5-Phospho-D-ribosylaminoformimino)-1-(5-phosphoribosyl)-imidazole-4-carboxamide (R04037, EC 3.5.4.19). Catalysed by phosphoribosyl-AMP cyclohydrolase / phosphoribosyl-ATP pyrophosphohydrolase: JNUCC41_07420.
4) 5-(5-Phospho-D-ribosylaminoformimino)-1-(5-phosphoribosyl)-imidazole-4-carboxamide <=> N-(5'-Phospho-D-1'-ribulosylformimino)-5-amino-1-(5''-phospho-D-ribosyl)-4-imidazolecarboxamide (R04640, EC 5.3.1.16). Catalysed by phosphoribosylformimino-5-aminoimidazole carboxamide ribotide isomerase: hisA (JNUCC41_07430).
5) N-(5'-Phospho-D-1'-ribulosylformimino)-5-amino-1-(5''-phospho-D-ribosyl)-4-imidazolecarboxamide => D-erythro-1-(Imidazol-4-yl)glycerol 3-phosphate. N-(5'-Phospho-D-1'-ribulosylformimino)-5-amino-1-(5''-phospho-D-ribosyl)-4-imidazolecarboxamide + L-Glutamine <=> D-erythro-1-(Imidazol-4-yl)glycerol 3-phosphate + 1-(5'-Phosphoribosyl)-5-amino-4-imidazolecarboxamide + L-Glutamate (R04558, EC 4.3.2.10). Catalysed by imidazole glycerol-phosphate synthase subunit HisF: hisF (JNUCC41_07425); imidazole glycerol-phosphate synthase subunit HisH: hisH (JNUCC41_07435).
6) D-erythro-1-(Imidazol-4-yl)glycerol 3-phosphate => 3-(Imidazol-4-yl)-2-oxopropyl phosphate. D-erythro-1-(Imidazol-4-yl)glycerol 3-phosphate <=> 3-(Imidazol-4-yl)-2-oxopropyl phosphate + H2O (R03457, EC 4.2.1.19). Catalysed by imidazoleglycerol-phosphate dehydratase: hisB (JNUCC41_07440).
7) 3-(Imidazol-4-yl)-2-oxopropyl phosphate <=> L-Histidinol phosphate. L-Histidinol phosphate + 2-Oxoglutarate <=> 3-(Imidazol-4-yl)-2-oxopropyl phosphate + L-Glutamate (R03243, EC 2.6.1.9). Catalysed by histidinol-phosphate aminotransferase: JNUCC41_14335, JNUCC41_25020.
8) L-Histidinol phosphate => L-Histidinol. L-Histidinol phosphate + H2O <=> L-Histidinol + Orthophosphate (R03013, EC 3.1.3.15). Catalysed by histidinol-phosphatase (PHP family): hisJ (JNUCC41_01615), JNUCC41_24285.
9) L-Histidinol => L-Histidinal. L-Histidinol + NAD+ <=> L-Histidinal + NADH + H+ (R03012, EC 1.1.1.23). Catalysed by histidinol dehydrogenase: hisD (JNUCC41_07445).
10) L-Histidinal => L-Histidine. L-Histidinal + H2O + NAD+ <=> L-Histidine + NADH + H+ (R01163, EC 1.1.1.23). Catalysed by histidinol dehydrogenase: hisD.

Histidine degradation, histidine => N-formiminoglutamate => glutamate (module M00045, complete in this genome)
1) L-Histidine => Urocanate. L-Histidine <=> Urocanate + Ammonia (R01168, EC 4.3.1.3). Catalysed by histidine ammonia-lyase: hutH (JNUCC41_10860), hutH (JNUCC41_19985).
2) Urocanate => 4-Imidazolone-5-propanoate. 4-Imidazolone-5-propanoate <=> Urocanate + H2O (R02914, EC 4.2.1.49). Catalysed by urocanate hydratase: hutU (JNUCC41_19960).
3) 4-Imidazolone-5-propanoate => N-Formimino-L-glutamate. 4-Imidazolone-5-propanoate + H2O <=> N-Formimino-L-glutamate (R02288, EC 3.5.2.7). Catalysed by imidazolonepropionase: JNUCC41_19965.
4) N-Formimino-L-glutamate => N-Formyl-L-glutamate. Reaction R02286. No gene is listed for this step.
5) N-Formyl-L-glutamate => L-Glutamate. Reaction R00525. No gene is listed for this step.
- Alternative to steps 4-5: N-Formimino-L-glutamate => L-Glutamate. N-Formimino-L-glutamate + H2O <=> L-Glutamate + Formamide (R02285, EC 3.5.3.8). Catalysed by formiminoglutamase: hutG (JNUCC41_19405), hutG (JNUCC41_20105).

Further reactions
- Imidazole-4-acetaldehyde => Imidazole-4-acetate. Imidazole-4-acetaldehyde + NAD+ + H2O <=> Imidazole-4-acetate + NADH + H+ (R04065, EC 1.2.1.3). Catalysed by aldehyde dehydrogenase (NAD+): JNUCC41_13525, JNUCC41_14060, JNUCC41_15595, JNUCC41_22885.

Compounds on the reference map, across all species
L-Glutamate; 2-Oxoglutarate; L-Aspartate; 5-Phospho-alpha-D-ribose 1-diphosphate; L-Histidine; Carnosine; Histamine; N-Formimino-L-glutamate; Urocanate; L-Histidinol; N-Formyl-L-aspartate; N-Formyl-L-glutamate; L-Histidinol phosphate; N(pi)-Methyl-L-histidine; beta-Alanyl-N(pi)-methyl-L-histidine; 3-(Imidazol-4-yl)-2-oxopropyl phosphate; L-Histidinal; 1-(5-Phospho-D-ribosyl)-ATP; Phosphoribosyl-AMP; Imidazole-4-acetate; Imidazol-5-yl-pyruvate; N-Formimino-L-aspartate; 4-Imidazolone-5-propanoate; 1-(5-Phosphoribosyl)imidazole-4-acetate; D-erythro-1-(Imidazol-4-yl)glycerol 3-phosphate; 1-(5'-Phosphoribosyl)-5-amino-4-imidazolecarboxamide; 5-(5-Phospho-D-ribosylaminoformimino)-1-(5-phosphoribosyl)-imidazole-4-carboxamide; N-(5'-Phospho-D-1'-ribulosylformimino)-5-amino-1-(5''-phospho-D-ribosyl)-4-imidazolecarboxamide; N-Methylhistamine; Imidazole-4-acetaldehyde; (1-Ribosylimidazole)-4-acetate; 4-Imidazolone-5-acetate; 4-(beta-Acetylaminoethyl)imidazole; Hydantoin-5-propionate; Imidazole lactate; Ergothioneine; Thiourocanic acid; 4-Oxoglutaramate; Hercynine; Methylimidazole acetaldehyde; Methylimidazoleacetic acid; N-Carbamyl-L-glutamate; Isoglutamine; Formylisoglutamine; Dihydrourocanate; S-(Hercyn-2-yl)-L-cysteine S-oxide; gamma-L-Glutamyl-S-(hercyn-2-yl)-L-cysteine S-oxide

Modules complete in this genome
- Histidine biosynthesis, PRPP => histidine (M00026)
- Histidine degradation, histidine => N-formiminoglutamate => glutamate (M00045)

Related pathways
- Pentose phosphate pathway; Purine metabolism; Alanine, aspartate and glutamate metabolism
